# Cardiolipin Biosynthesis CL(i-14:0/i-12:0/a-13:0/a-13:0)[rac] (SMP0432082)

Organism: Mus musculus
Category: Metabolite Pathway / Metabolic

## Description
Cardiolipin (CL) is an important component of the inner mitochondrial membrane where it constitutes about 20% of the total lipid composition. It is essential for the optimal function of numerous enzymes that are involved in mitochondrial energy metabolism (Wikipedia). Cardiolipin biosynthesis occurs mainly in the mitochondria, but there also exists an alternative synthesis route for CDP-diacylglycerol that takes place in the endoplasmic reticulum. This second route may supplement this pathway. All membrane-localized enzymes are coloured dark green in the image. First, dihydroxyacetone phosphate (or glycerone phosphate) from glycolysis is used by the cytosolic enzyme glycerol-3-phosphate dehydrogenase [NAD(+)] to synthesize sn-glycerol 3-phosphate. Second, the mitochondrial outer membrane enzyme glycerol-3-phosphate acyltransferase esterifies an acyl-group to the sn-1 position of sn-glycerol 3-phosphate to form 1-acyl-sn-glycerol 3-phosphate (lysophosphatidic acid or LPA). Third, the enzyme 1-acyl-sn-glycerol-3-phosphate acyltransferase converts LPA into phosphatidic acid (PA or 1,2-diacyl-sn-glycerol 3-phosphate) by esterifying an acyl-group to the sn-2 position of the glycerol backbone. PA is then transferred to the inner mitochondrial membrane to continue cardiolipin synthesis. Fourth, magnesium-dependent phosphatidate cytidylyltransferase catalyzes the conversion of PA into CDP-diacylglycerol. Fifth, CDP-diacylglycerol--glycerol-3-phosphate 3-phosphatidyltransferase synthesizes phosphatidylglycerophosphate (PGP). Sixth, phosphatidylglycerophosphatase and protein-tyrosine phosphatase dephosphorylates PGP to form phosphatidylglycerol (PG). Last, cardiolipin synthase catalyzes the synthesis of cardiolipin by transferring a phosphatidyl group from a second CDP-diacylglycerol to PG. It requires a divalent metal cation cofactor.

## References
PMID 3027100, PMID 3755721, PMID 3015943, PMID 1721057, PMID 16682971, PMID 16141072